Thiamine metabolism in an organism or community that the file does not name
Subsystem of HepG2model_modified (SysBioChalmers/EnzymeConstrained_humanModels), a genome-scale metabolic model of an organism or community that the file does not name. It holds 4 reactions and 3 genes.

- ATP + thiamin => AMP + thiamin-PP in the cytosol. HMR_4204 (EC 2.7.6.2), encoded by TPK1.
- ATP + thiamin-PP => ADP + thiamin-PPP in the cytosol. HMR_4206 (EC 2.7.6.2), encoded by TPK1.
- H2O + thiamin-PPP => Pi + thiamin-PP in the cytosol. HMR_4207 (EC 3.6.1.28), encoded by THTPA.
- H2O + thiamin-PP => Pi + thiamin-P in the cytosol. HMR_4208 (EC 3.6.1.15), encoded by NTPCR.